A KEGG organism pathway
Organism: Francisella tularensis subsp. novicida DPG 3A-IS (Prokaryotes > Bacteria > other Gammaproteobacteria > Francisella)
Genes are placed on KEGG's reference pathway by orthology. The organism may not use every step.

## Reaction sequence 1
1) Acetyl-[acyl-carrier protein] + Malonyl-[acyl-carrier protein] => Acetoacetyl-[acp]. Acetyl-[acyl-carrier protein] + Malonyl-[acyl-carrier protein] <=> Acetoacetyl-[acp] + CO2 + Acyl-carrier protein (R04355, EC 2.3.1.179). Catalysed by 3-oxoacyl-[acyl-carrier-protein] synthase II: fabF (CH70_602).
2) Acetoacetyl-[acp] => (3R)-3-Hydroxybutanoyl-[acyl-carrier protein]. (3R)-3-Hydroxybutanoyl-[acyl-carrier protein] + NADP+ <=> Acetoacetyl-[acp] + NADPH + H+ (R04533, EC 1.1.1.100). Catalysed by 3-oxoacyl-[acyl-carrier protein] reductase: CH70_1184, fabG (CH70_604).
3) (3R)-3-Hydroxybutanoyl-[acyl-carrier protein] => But-2-enoyl-[acyl-carrier protein]. (3R)-3-Hydroxybutanoyl-[acyl-carrier protein] <=> But-2-enoyl-[acyl-carrier protein] + H2O (R04428, EC 4.2.1.59). Catalysed by 3-hydroxyacyl-[acyl-carrier-protein] dehydratase: fabZ (CH70_450).
4) But-2-enoyl-[acyl-carrier protein] => Butyryl-[acp]. Butyryl-[acp] + NAD+ <=> But-2-enoyl-[acyl-carrier protein] + NADH + H+ (R04429, EC 1.3.1.9). Catalysed by enoyl-[acyl-carrier protein] reductase I: fabI (CH70_702). Alternatively: Butyryl-[acp] + NADP+ <=> But-2-enoyl-[acyl-carrier protein] + NADPH + H+ (R04430, EC 1.3.1.10). Catalysed by enoyl-[acyl-carrier protein] reductase I: fabI.
5) Butyryl-[acp] + Malonyl-[acyl-carrier protein] => 3-Oxohexanoyl-[acp]. Butyryl-[acp] + Malonyl-[acyl-carrier protein] <=> 3-Oxohexanoyl-[acp] + CO2 + Acyl-carrier protein (R04952, EC 2.3.1.179). Catalysed by 3-oxoacyl-[acyl-carrier-protein] synthase II: fabF.
6) 3-Oxohexanoyl-[acp] => (3R)-3-Hydroxyhexanoyl-[acyl-carrier protein]. (3R)-3-Hydroxyhexanoyl-[acyl-carrier protein] + NADP+ <=> 3-Oxohexanoyl-[acp] + NADPH + H+ (R04953, EC 1.1.1.100). Catalysed by 3-oxoacyl-[acyl-carrier protein] reductase: CH70_1184, fabG.
7) (3R)-3-Hydroxyhexanoyl-[acyl-carrier protein] => trans-Hex-2-enoyl-[acp]. (3R)-3-Hydroxyhexanoyl-[acyl-carrier protein] <=> trans-Hex-2-enoyl-[acp] + H2O (R04954, EC 4.2.1.59). Catalysed by 3-hydroxyacyl-[acyl-carrier-protein] dehydratase: fabZ.
8) trans-Hex-2-enoyl-[acp] => Hexanoyl-[acp]. Hexanoyl-[acp] + NAD+ <=> trans-Hex-2-enoyl-[acp] + NADH + H+ (R04955, EC 1.3.1.9). Catalysed by enoyl-[acyl-carrier protein] reductase I: fabI. Alternatively: Hexanoyl-[acp] + NADP+ <=> trans-Hex-2-enoyl-[acp] + NADPH + H+ (R04956, EC 1.3.1.10). Catalysed by enoyl-[acyl-carrier protein] reductase I: fabI.
9) Hexanoyl-[acp] + Malonyl-[acyl-carrier protein] => 3-Oxooctanoyl-[acp]. Hexanoyl-[acp] + Malonyl-[acyl-carrier protein] <=> 3-Oxooctanoyl-[acp] + CO2 + Acyl-carrier protein (R04957, EC 2.3.1.179). Catalysed by 3-oxoacyl-[acyl-carrier-protein] synthase II: fabF.
10) 3-Oxooctanoyl-[acp] => (3R)-3-Hydroxyoctanoyl-[acyl-carrier protein]. (3R)-3-Hydroxyoctanoyl-[acyl-carrier protein] + NADP+ <=> 3-Oxooctanoyl-[acp] + NADPH + H+ (R04536, EC 1.1.1.100). Catalysed by 3-oxoacyl-[acyl-carrier protein] reductase: CH70_1184, fabG.
11) (3R)-3-Hydroxyoctanoyl-[acyl-carrier protein] => trans-Oct-2-enoyl-[acp]. (3R)-3-Hydroxyoctanoyl-[acyl-carrier protein] <=> trans-Oct-2-enoyl-[acp] + H2O (R04537, EC 4.2.1.59). Catalysed by 3-hydroxyacyl-[acyl-carrier-protein] dehydratase: fabZ.
12) trans-Oct-2-enoyl-[acp] => Octanoyl-[acp]. Octanoyl-[acp] + NAD+ <=> trans-Oct-2-enoyl-[acp] + NADH + H+ (R04958, EC 1.3.1.9). Catalysed by enoyl-[acyl-carrier protein] reductase I: fabI. Alternatively: Octanoyl-[acp] + NADP+ <=> trans-Oct-2-enoyl-[acp] + NADPH + H+ (R04959, EC 1.3.1.10). Catalysed by enoyl-[acyl-carrier protein] reductase I: fabI.
13) Octanoyl-[acp] + Malonyl-[acyl-carrier protein] => 3-Oxodecanoyl-[acp]. Octanoyl-[acp] + Malonyl-[acyl-carrier protein] <=> 3-Oxodecanoyl-[acp] + CO2 + Acyl-carrier protein (R04960, EC 2.3.1.179). Catalysed by 3-oxoacyl-[acyl-carrier-protein] synthase II: fabF.
14) 3-Oxodecanoyl-[acp] => (3R)-3-Hydroxydecanoyl-[acyl-carrier protein]. (3R)-3-Hydroxydecanoyl-[acyl-carrier protein] + NADP+ <=> 3-Oxodecanoyl-[acp] + NADPH (R04534, EC 1.1.1.100). Catalysed by 3-oxoacyl-[acyl-carrier protein] reductase: CH70_1184, fabG.
15) (3R)-3-Hydroxydecanoyl-[acyl-carrier protein] => trans-Dec-2-enoyl-[acp]. (3R)-3-Hydroxydecanoyl-[acyl-carrier protein] <=> trans-Dec-2-enoyl-[acp] + H2O (R04535, EC 4.2.1.59). Catalysed by 3-hydroxyacyl-[acyl-carrier-protein] dehydratase: fabZ.
16) trans-Dec-2-enoyl-[acp] => Decanoyl-[acp]. Decanoyl-[acp] + NAD+ <=> trans-Dec-2-enoyl-[acp] + NADH + H+ (R04961, EC 1.3.1.9). Catalysed by enoyl-[acyl-carrier protein] reductase I: fabI. Alternatively: Decanoyl-[acp] + NADP+ <=> trans-Dec-2-enoyl-[acp] + NADPH + H+ (R04962, EC 1.3.1.10). Catalysed by enoyl-[acyl-carrier protein] reductase I: fabI.
17) Decanoyl-[acp] + Malonyl-[acyl-carrier protein] => 3-Oxododecanoyl-[acp]. Decanoyl-[acp] + Malonyl-[acyl-carrier protein] <=> 3-Oxododecanoyl-[acp] + CO2 + Acyl-carrier protein (R04963, EC 2.3.1.179). Catalysed by 3-oxoacyl-[acyl-carrier-protein] synthase II: fabF.
18) 3-Oxododecanoyl-[acp] => (3R)-3-Hydroxydodecanoyl-[acyl-carrier protein]. (3R)-3-Hydroxydodecanoyl-[acyl-carrier protein] + NADP+ <=> 3-Oxododecanoyl-[acp] + NADPH + H+ (R04964, EC 1.1.1.100). Catalysed by 3-oxoacyl-[acyl-carrier protein] reductase: CH70_1184, fabG.
19) (3R)-3-Hydroxydodecanoyl-[acyl-carrier protein] => trans-Dodec-2-enoyl-[acp]. (3R)-3-Hydroxydodecanoyl-[acyl-carrier protein] <=> trans-Dodec-2-enoyl-[acp] + H2O (R04965, EC 4.2.1.59). Catalysed by 3-hydroxyacyl-[acyl-carrier-protein] dehydratase: fabZ.
20) trans-Dodec-2-enoyl-[acp] => Dodecanoyl-[acyl-carrier protein]. Dodecanoyl-[acyl-carrier protein] + NAD+ <=> trans-Dodec-2-enoyl-[acp] + NADH + H+ (R04724, EC 1.3.1.9). Catalysed by enoyl-[acyl-carrier protein] reductase I: fabI. Alternatively: Dodecanoyl-[acyl-carrier protein] + NADP+ <=> trans-Dodec-2-enoyl-[acp] + NADPH + H+ (R04725, EC 1.3.1.10). Catalysed by enoyl-[acyl-carrier protein] reductase I: fabI.
21) Dodecanoyl-[acyl-carrier protein] + Malonyl-[acyl-carrier protein] => 3-Oxotetradecanoyl-[acp]. Dodecanoyl-[acyl-carrier protein] + Malonyl-[acyl-carrier protein] <=> 3-Oxotetradecanoyl-[acp] + CO2 + Acyl-carrier protein (R04726, EC 2.3.1.179). Catalysed by 3-oxoacyl-[acyl-carrier-protein] synthase II: fabF.
22) 3-Oxotetradecanoyl-[acp] => (3R)-3-Hydroxytetradecanoyl-[acyl-carrier protein]. (3R)-3-Hydroxytetradecanoyl-[acyl-carrier protein] + NADP+ <=> 3-Oxotetradecanoyl-[acp] + NADPH + H+ (R04566, EC 1.1.1.100). Catalysed by 3-oxoacyl-[acyl-carrier protein] reductase: CH70_1184, fabG.
23) (3R)-3-Hydroxytetradecanoyl-[acyl-carrier protein] => trans-Tetradec-2-enoyl-[acp]. (3R)-3-Hydroxytetradecanoyl-[acyl-carrier protein] <=> trans-Tetradec-2-enoyl-[acp] + H2O (R04568, EC 4.2.1.59). Catalysed by 3-hydroxyacyl-[acyl-carrier-protein] dehydratase: fabZ.
24) trans-Tetradec-2-enoyl-[acp] => Tetradecanoyl-[acp]. Tetradecanoyl-[acp] + NAD+ <=> trans-Tetradec-2-enoyl-[acp] + NADH + H+ (R04966, EC 1.3.1.9). Catalysed by enoyl-[acyl-carrier protein] reductase I: fabI. Alternatively: Tetradecanoyl-[acp] + NADP+ <=> trans-Tetradec-2-enoyl-[acp] + NADPH + H+ (R04967, EC 1.3.1.10). Catalysed by enoyl-[acyl-carrier protein] reductase I: fabI.
25) Tetradecanoyl-[acp] + Malonyl-[acyl-carrier protein] => 3-Oxohexadecanoyl-[acp]. Tetradecanoyl-[acp] + Malonyl-[acyl-carrier protein] <=> 3-Oxohexadecanoyl-[acp] + CO2 + Acyl-carrier protein (R04968, EC 2.3.1.179). Catalysed by 3-oxoacyl-[acyl-carrier-protein] synthase II: fabF.
26) 3-Oxohexadecanoyl-[acp] => (3R)-3-Hydroxypalmitoyl-[acyl-carrier protein]. (3R)-3-Hydroxypalmitoyl-[acyl-carrier protein] + NADP+ <=> 3-Oxohexadecanoyl-[acp] + NADPH + H+ (R04543, EC 1.1.1.100). Catalysed by 3-oxoacyl-[acyl-carrier protein] reductase: CH70_1184, fabG.
27) (3R)-3-Hydroxypalmitoyl-[acyl-carrier protein] => trans-Hexadec-2-enoyl-[acp]. (3R)-3-Hydroxypalmitoyl-[acyl-carrier protein] <=> trans-Hexadec-2-enoyl-[acp] + H2O (R04544, EC 4.2.1.59). Catalysed by 3-hydroxyacyl-[acyl-carrier-protein] dehydratase: fabZ.
28) trans-Hexadec-2-enoyl-[acp] => Hexadecanoyl-[acp]. Hexadecanoyl-[acp] + NAD+ <=> trans-Hexadec-2-enoyl-[acp] + NADH + H+ (R04969, EC 1.3.1.9). Catalysed by enoyl-[acyl-carrier protein] reductase I: fabI. Alternatively: Hexadecanoyl-[acp] + NADP+ <=> trans-Hexadec-2-enoyl-[acp] + NADPH + H+ (R04970, EC 1.3.1.10). Catalysed by enoyl-[acyl-carrier protein] reductase I: fabI.

## Reaction sequence 2 (genes listed for only part of it)
1) Acetyl-CoA => Malonyl-CoA. ATP + Acetyl-CoA + HCO3- <=> ADP + Orthophosphate + Malonyl-CoA (R00742, EC 6.4.1.2). Catalysed by acetyl-CoA carboxylase, biotin carboxylase subunit: accC (CH70_1495); acetyl-CoA carboxylase carboxyl transferase subunit alpha: accA (CH70_418); acetyl-CoA carboxylase carboxyl transferase subunit beta: accD (CH70_1812); acetyl-CoA carboxylase biotin carboxyl carrier protein: accB (CH70_1496).
2) Malonyl-CoA => Malonyl-[acyl-carrier protein]. Malonyl-CoA + Acyl-carrier protein <=> CoA + Malonyl-[acyl-carrier protein] (R01626, EC 2.3.1.39). Catalysed by [acyl-carrier-protein] S-malonyltransferase: fabD (CH70_605).
3) From the substrate of step 1: Acetyl-CoA => Acetyl-[acyl-carrier protein]. Reaction R01624. No gene is listed for this step.
4) Acetyl-[acyl-carrier protein] + Malonyl-[acyl-carrier protein] => Acetoacetyl-[acp]. Reaction R04355 (fabF), as in step 1 of reaction sequence 1.
  Alternative to steps 3-4: Acetyl-CoA + Malonyl-[acyl-carrier protein] => Acetoacetyl-[acp]. Acetyl-CoA + Malonyl-[acyl-carrier protein] <=> Acetoacetyl-[acp] + CoA + CO2 (R10707, EC 2.3.1.180). Catalysed by 3-oxoacyl-[acyl-carrier-protein] synthase III: fabH (CH70_606).

## Reaction sequence 3 (genes listed for only part of it)
1) Palmitoyl-CoA => trans-Hexadec-2-enoyl-CoA. Palmitoyl-CoA + FAD <=> trans-Hexadec-2-enoyl-CoA + FADH2 (R01279, EC 1.3.99.-). Catalysed by acyl-CoA dehydrogenase: CH70_496.
2) trans-Hexadec-2-enoyl-CoA <=> (S)-3-Hydroxyhexadecanoyl-CoA. Reaction R04738. No gene is listed for this step.
3) (S)-3-Hydroxyhexadecanoyl-CoA <=> 3-Oxopalmitoyl-CoA. (S)-3-Hydroxyhexadecanoyl-CoA + NAD+ <=> 3-Oxopalmitoyl-CoA + NADH + H+ (R04737, EC 1.1.1.35). Catalysed by 3-hydroxyacyl-CoA dehydrogenase: CH70_495.
4) 3-Oxopalmitoyl-CoA <=> Tetradecanoyl-CoA + Acetyl-CoA. Tetradecanoyl-CoA + Acetyl-CoA <=> CoA + 3-Oxopalmitoyl-CoA (R03991, EC 2.3.1.16). Catalysed by acetyl-CoA acyltransferase: CH70_494.
5) Tetradecanoyl-CoA => trans-Tetradec-2-enoyl-CoA. Tetradecanoyl-CoA + FAD <=> trans-Tetradec-2-enoyl-CoA + FADH2 (R03990, EC 1.3.99.-). Catalysed by acyl-CoA dehydrogenase: CH70_496.
6) trans-Tetradec-2-enoyl-CoA <=> (S)-3-Hydroxytetradecanoyl-CoA. Reaction R04740. No gene is listed for this step.
7) (S)-3-Hydroxytetradecanoyl-CoA <=> 3-Oxotetradecanoyl-CoA. (S)-3-Hydroxytetradecanoyl-CoA + NAD+ <=> 3-Oxotetradecanoyl-CoA + NADH (R04739, EC 1.1.1.35). Catalysed by 3-hydroxyacyl-CoA dehydrogenase: CH70_495.
8) 3-Oxotetradecanoyl-CoA <=> Lauroyl-CoA + Acetyl-CoA. Lauroyl-CoA + Acetyl-CoA <=> CoA + 3-Oxotetradecanoyl-CoA (R03858, EC 2.3.1.16). Catalysed by acetyl-CoA acyltransferase: CH70_494.
9) Lauroyl-CoA => 2-trans-Dodecenoyl-CoA. Lauroyl-CoA + FAD <=> 2-trans-Dodecenoyl-CoA + FADH2 (R03857, EC 1.3.99.-). Catalysed by acyl-CoA dehydrogenase: CH70_496.
10) 2-trans-Dodecenoyl-CoA <=> (S)-3-Hydroxydodecanoyl-CoA. Reaction R04170. No gene is listed for this step.
11) (S)-3-Hydroxydodecanoyl-CoA <=> 3-Oxododecanoyl-CoA. (S)-3-Hydroxydodecanoyl-CoA + NAD+ <=> 3-Oxododecanoyl-CoA + NADH + H+ (R04741, EC 1.1.1.35). Catalysed by 3-hydroxyacyl-CoA dehydrogenase: CH70_495.
12) 3-Oxododecanoyl-CoA <=> Decanoyl-CoA + Acetyl-CoA. Decanoyl-CoA + Acetyl-CoA <=> CoA + 3-Oxododecanoyl-CoA (R04742, EC 2.3.1.16). Catalysed by acetyl-CoA acyltransferase: CH70_494.
13) Decanoyl-CoA => trans-Dec-2-enoyl-CoA. Decanoyl-CoA + FAD <=> trans-Dec-2-enoyl-CoA + FADH2 (R04754, EC 1.3.99.-). Catalysed by acyl-CoA dehydrogenase: CH70_496.
14) trans-Dec-2-enoyl-CoA <=> (S)-Hydroxydecanoyl-CoA. Reaction R04744. No gene is listed for this step.
15) (S)-Hydroxydecanoyl-CoA <=> 3-Oxodecanoyl-CoA. (S)-Hydroxydecanoyl-CoA + NAD+ <=> 3-Oxodecanoyl-CoA + NADH + H+ (R04743, EC 1.1.1.35). Catalysed by 3-hydroxyacyl-CoA dehydrogenase: CH70_495.
16) 3-Oxodecanoyl-CoA <=> Octanoyl-CoA + Acetyl-CoA. Octanoyl-CoA + Acetyl-CoA <=> CoA + 3-Oxodecanoyl-CoA (R03778, EC 2.3.1.16). Catalysed by acetyl-CoA acyltransferase: CH70_494.
17) Octanoyl-CoA => trans-Oct-2-enoyl-CoA. Octanoyl-CoA + FAD <=> trans-Oct-2-enoyl-CoA + FADH2 (R03777, EC 1.3.99.-). Catalysed by acyl-CoA dehydrogenase: CH70_496.
18) trans-Oct-2-enoyl-CoA <=> (S)-3-Hydroxyoctanoyl-CoA. Reaction R04746. No gene is listed for this step.
19) (S)-3-Hydroxyoctanoyl-CoA <=> 3-Oxooctanoyl-CoA. (S)-3-Hydroxyoctanoyl-CoA + NAD+ <=> 3-Oxooctanoyl-CoA + NADH + H+ (R04745, EC 1.1.1.35). Catalysed by 3-hydroxyacyl-CoA dehydrogenase: CH70_495.
20) 3-Oxooctanoyl-CoA <=> Hexanoyl-CoA + Acetyl-CoA. Hexanoyl-CoA + Acetyl-CoA <=> CoA + 3-Oxooctanoyl-CoA (R04747, EC 2.3.1.16). Catalysed by acetyl-CoA acyltransferase: CH70_494.
21) Hexanoyl-CoA => trans-Hex-2-enoyl-CoA. Hexanoyl-CoA + FAD <=> trans-Hex-2-enoyl-CoA + FADH2 (R04751, EC 1.3.99.-). Catalysed by acyl-CoA dehydrogenase: CH70_496.
22) trans-Hex-2-enoyl-CoA <=> (S)-Hydroxyhexanoyl-CoA. Reaction R04749. No gene is listed for this step.
23) (S)-Hydroxyhexanoyl-CoA <=> 3-Oxohexanoyl-CoA. (S)-Hydroxyhexanoyl-CoA + NAD+ <=> 3-Oxohexanoyl-CoA + NADH + H+ (R04748, EC 1.1.1.35). Catalysed by 3-hydroxyacyl-CoA dehydrogenase: CH70_495.
24) 3-Oxohexanoyl-CoA <=> Butanoyl-CoA + Acetyl-CoA. Acetyl-CoA + Butanoyl-CoA <=> CoA + 3-Oxohexanoyl-CoA (R01177, EC 2.3.1.16). Catalysed by acetyl-CoA acyltransferase: CH70_494.
25) Butanoyl-CoA <=> Crotonoyl-CoA. Butanoyl-CoA + FAD <=> FADH2 + Crotonoyl-CoA (R01175, EC 1.3.99.-). Catalysed by acyl-CoA dehydrogenase: CH70_496.
26) Crotonoyl-CoA <=> (S)-3-Hydroxybutanoyl-CoA. Reaction R03026. No gene is listed for this step.
27) (S)-3-Hydroxybutanoyl-CoA <=> Acetoacetyl-CoA. (S)-3-Hydroxybutanoyl-CoA + NAD+ <=> Acetoacetyl-CoA + NADH + H+ (R01975, EC 1.1.1.35). Catalysed by 3-hydroxyacyl-CoA dehydrogenase: CH70_495.
28) Acetoacetyl-CoA <=> Acetyl-CoA. 2 Acetyl-CoA <=> CoA + Acetoacetyl-CoA (R00238, EC 2.3.1.16). Catalysed by acetyl-CoA acyltransferase: CH70_494.

## Further reactions
  Hexadecanoic acid => Palmitoyl-CoA. ATP + Hexadecanoic acid + CoA <=> AMP + Palmitoyl-CoA + Diphosphate (R01280, EC 6.2.1.3). Catalysed by long-chain-fatty-acid---CoA ligase: CH70_497, CH70_651.
  Hexadecanoyl-[acp] => 3-Oxostearoyl-[acp]. Hexadecanoyl-[acp] + Malonyl-[acyl-carrier protein] <=> 3-Oxostearoyl-[acp] + Acyl-carrier protein + CO2 (R07762, EC 2.3.1.179). Catalysed by 3-oxoacyl-[acyl-carrier-protein] synthase II: fabF.
  3-Oxostearoyl-[acp] => (3R)-3-Hydroxyoctadecanoyl-[acyl-carrier protein]. 3-Oxostearoyl-[acp] + NADPH + H+ <=> (3R)-3-Hydroxyoctadecanoyl-[acyl-carrier protein] + NADP+ (R07763, EC 1.1.1.100). Catalysed by 3-oxoacyl-[acyl-carrier protein] reductase: CH70_1184, fabG.
  (3R)-3-Hydroxyoctadecanoyl-[acyl-carrier protein] => (2E)-Octadecenoyl-[acp]. (3R)-3-Hydroxyoctadecanoyl-[acyl-carrier protein] <=> (2E)-Octadecenoyl-[acp] + H2O (R07764, EC 2.3.1.-, 4.2.1.-). Catalysed by 3-hydroxyacyl-[acyl-carrier-protein] dehydratase: fabZ.
  (2E)-Octadecenoyl-[acp] => Octadecanoyl-[acyl-carrier protein]. (2E)-Octadecenoyl-[acp] + NADH + H+ <=> Octadecanoyl-[acyl-carrier protein] + NAD+ (R07765, EC 1.3.1.9). Catalysed by enoyl-[acyl-carrier protein] reductase I: fabI.
  Links Stearoyl-CoA and Oleoyl-CoA. Stearoyl-CoA + 2 Ferrocytochrome b5 + Oxygen + 2 H+ <=> Oleoyl-CoA + 2 Ferricytochrome b5 + 2 H2O (R02222, EC 1.14.19.1). Catalysed by stearoyl-CoA desaturase (Delta-9 desaturase): CH70_350, CH70_470.

Name of this pathway: Fatty acid metabolism - Francisella tularensis subsp. novicida DPG 3A-IS
KEGG pathway fty01212
Class: Pathway map

## Modules complete in this genome
  beta-Oxidation, acyl-CoA synthesis (M00086)
  Fatty acid biosynthesis, initiation (M00082)
  Fatty acid biosynthesis, elongation (M00083)
